One subsystem of AGORA 1.03 Blautia obeum ATCC 29174, a genome-scale metabolic model of Blautia obeum ATCC 29174: 4 reactions and 3 genes.

1. Dimethylallyltranstransferase, EC 2.5.1.1
   Dimethylallyl diphosphate + Isopentenyl diphosphate → Geranyl diphosphate + Diphosphate  (cytosol)
   Genes: unknown gene and g.1354.peg.1579 and g.1354.peg.1579 and g.1354.peg.1579

2. Geranyltranstransferase, EC 2.5.1.10
   Geranyl diphosphate + Isopentenyl diphosphate → Farnesyl diphosphate + Diphosphate  (cytosol)
   Genes: (unknown gene and g.1354.peg.1579 and g.1354.peg.1579 and g.1354.peg.1579) or g.1354.peg.1579

3. Farnesyltranstransferase, EC 2.5.1.29
   Farnesyl diphosphate + Isopentenyl diphosphate → 2-trans,6-trans,10-trans-geranylgeranyl diphosphate(3-) + Diphosphate  (cytosol)
   Genes: g.1354.peg.1579 or g.1354.peg.2367

4. Farnesyltranstransferase (Trans, Trans, Cis-Geranylgeranyl Diphosphate-Generating), EC 2.5.1.-
   Farnesyl diphosphate + Isopentenyl diphosphate → Diphosphate + trans,trans,cis-Geranylgeranyl diphosphate  (cytosol)
   Genes: g.1354.peg.2490

Genes: g.1354.peg.1579, g.1354.peg.2367, g.1354.peg.2490

Subsystem: Cholesterol metabolism